Biosynthesis of secondary metabolites - Pedobacter paludisoli MW01-1-1
KEGG pathway pedm01110
Organism: Pedobacter paludisoli MW01-1-1 (Prokaryotes > Bacteria > Bacteroidota > Sphingobacteriales)
Genes are placed on KEGG's reference pathway by orthology. The organism may not use every step.
Only part of this genome's gene assignments is listed here.
Class: Pathway map

## Ornithine-ammonia cycle (module M00978, partly present)
1. Ammonia <=> L-Glutamine. Reaction R00253.
2. L-Glutamine <=> Carbamoyl phosphate. 2 ATP + L-Glutamine + HCO3- + H2O <=> 2 ADP + Orthophosphate + L-Glutamate + Carbamoyl phosphate (R00575, EC 6.3.5.5). Catalysed by carbamoyl-phosphate synthase large subunit: carB (ACJVDK_15410); carbamoyl-phosphate synthase small subunit: carA (ACJVDK_18185).
3. Carbamoyl phosphate <=> L-Citrulline. Reaction R01398.
4. L-Citrulline <=> N-(L-Arginino)succinate. ATP + L-Citrulline + L-Aspartate <=> AMP + Diphosphate + N-(L-Arginino)succinate (R01954, EC 6.3.4.5). Catalysed by argininosuccinate synthase: argG (ACJVDK_15960).
5. N-(L-Arginino)succinate <=> L-Arginine. N-(L-Arginino)succinate <=> Fumarate + L-Arginine (R01086, EC 4.3.2.1). Catalysed by argininosuccinate lyase: argH (ACJVDK_16010).
6. L-Arginine <=> CO2 + Ammonia. Reaction R13308.

## Further reactions
  D-erythro-1-(Imidazol-4-yl)glycerol 3-phosphate <=> 3-(Imidazol-4-yl)-2-oxopropyl phosphate. D-erythro-1-(Imidazol-4-yl)glycerol 3-phosphate <=> 3-(Imidazol-4-yl)-2-oxopropyl phosphate + H2O (R03457, EC 4.2.1.19). Catalysed by imidazoleglycerol-phosphate dehydratase / histidinol-phosphatase: hisB (ACJVDK_00890).
  3-(Imidazol-4-yl)-2-oxopropyl phosphate <=> L-Histidinol phosphate. L-Histidinol phosphate + 2-Oxoglutarate <=> 3-(Imidazol-4-yl)-2-oxopropyl phosphate + L-Glutamate (R03243, EC 2.6.1.9). Catalysed by histidinol-phosphate aminotransferase: hisC (ACJVDK_00895).
  L-Histidinol phosphate <=> L-Histidinol. L-Histidinol phosphate + H2O <=> L-Histidinol + Orthophosphate (R03013, EC 3.1.3.15). Catalysed by imidazoleglycerol-phosphate dehydratase / histidinol-phosphatase: hisB.
  L-Glutamate <=> L-Glutamyl-tRNA(Glu). tRNA(Glu) + L-Glutamate + ATP <=> L-Glutamyl-tRNA(Glu) + Diphosphate + AMP (R05578, EC 6.1.1.17). Catalysed by glutamyl-tRNA synthetase: gltX (ACJVDK_14025).
  L-Glutamyl-tRNA(Glu) <=> (S)-4-Amino-5-oxopentanoate. L-Glutamyl-tRNA(Glu) + NADPH + H+ <=> (S)-4-Amino-5-oxopentanoate + tRNA(Glu) + NADP+ (R04109, EC 1.2.1.70). Catalysed by glutamyl-tRNA reductase: hemA (ACJVDK_17685).
  Uroporphyrinogen III <=> Coproporphyrinogen III. Uroporphyrinogen III <=> Coproporphyrinogen III + 4 CO2 (R03197, EC 4.1.1.37). Catalysed by uroporphyrinogen decarboxylase: hemE (ACJVDK_17720).
  Glycine <=> Ammonia. Glycine + Tetrahydrofolate + NAD+ <=> 5,10-Methylenetetrahydrofolate + Ammonia + CO2 + NADH + H+ (R01221, EC 1.4.1.27). Catalysed by dihydrolipoyl dehydrogenase: lpdA (ACJVDK_02085), lpdA (ACJVDK_10420); glycine cleavage system T protein (aminomethyltransferase): gcvT (ACJVDK_10565).
  3,4-Dihydroxy-L-phenylalanine <=> 4,5-seco-Dopa. 3,4-Dihydroxy-L-phenylalanine + Oxygen <=> 4,5-seco-Dopa (R08836, EC 1.13.11.-). Catalysed by 4,5-DOPA dioxygenase extradiol: ygiD (ACJVDK_13845).
  L-Methionine <=> S-Adenosyl-L-methionine. Orthophosphate + Diphosphate + S-Adenosyl-L-methionine <=> ATP + L-Methionine + H2O (R00177, EC 2.5.1.6). Catalysed by S-adenosylmethionine synthetase: metK (ACJVDK_14625).
  L-Aspartate <=> 4-Phospho-L-aspartate. ATP + L-Aspartate <=> ADP + 4-Phospho-L-aspartate (R00480, EC 2.7.2.4). Catalysed by bifunctional aspartokinase / homoserine dehydrogenase 1: thrA (ACJVDK_11535).
  (2S,4S)-4-Hydroxy-2,3,4,5-tetrahydrodipicolinate <=> 2,3,4,5-Tetrahydrodipicolinate. 2,3,4,5-Tetrahydrodipicolinate + NAD+ + H2O <=> (2S,4S)-4-Hydroxy-2,3,4,5-tetrahydrodipicolinate + NADH + H+ (R04198, EC 1.17.1.8). Catalysed by 4-hydroxy-tetrahydrodipicolinate reductase: dapB (ACJVDK_09325).
  (2S,4S)-4-Hydroxy-2,3,4,5-tetrahydrodipicolinate <=> 2,3,4,5-Tetrahydrodipicolinate. 2,3,4,5-Tetrahydrodipicolinate + NADP+ + H2O <=> (2S,4S)-4-Hydroxy-2,3,4,5-tetrahydrodipicolinate + NADPH + H+ (R04199, EC 1.17.1.8). Catalysed by 4-hydroxy-tetrahydrodipicolinate reductase: dapB.
  2-Dehydro-3-deoxy-D-arabino-heptonate 7-phosphate <=> 3-Dehydroquinate. 2-Dehydro-3-deoxy-D-arabino-heptonate 7-phosphate <=> 3-Dehydroquinate + Orthophosphate (R03083, EC 4.2.3.4). Catalysed by 3-dehydroquinate synthase: aroB (ACJVDK_03265).
  L-Aspartate <=> beta-Alanine. L-Aspartate <=> beta-Alanine + CO2 (R00489, EC 4.1.1.11). Catalysed by aspartate 1-decarboxylase: panD (ACJVDK_12265).
  L-Aspartate 4-semialdehyde <=> L-Homoserine. L-Homoserine + NAD+ <=> L-Aspartate 4-semialdehyde + NADH + H+ (R01773, EC 1.1.1.3). Catalysed by bifunctional aspartokinase / homoserine dehydrogenase 1: thrA.
  L-Aspartate 4-semialdehyde <=> L-Homoserine. L-Homoserine + NADP+ <=> L-Aspartate 4-semialdehyde + NADPH + H+ (R01775, EC 1.1.1.3). Catalysed by bifunctional aspartokinase / homoserine dehydrogenase 1: thrA.
  Phenylpyruvate <=> L-Phenylalanine. L-Phenylalanine + 2-Oxoglutarate <=> Phenylpyruvate + L-Glutamate (R00694, EC 2.6.1.9). Catalysed by histidinol-phosphate aminotransferase: hisC.
  Acetyl-CoA <=> Malonyl-CoA. ATP + Acetyl-CoA + HCO3- <=> ADP + Orthophosphate + Malonyl-CoA (R00742, EC 6.4.1.2). Catalysed by acetyl-CoA carboxylase, biotin carboxylase subunit: accC (ACJVDK_16120); acetyl-CoA carboxylase carboxyl transferase subunit beta: accD (ACJVDK_07610).
  Acetate <=> Acetyl-CoA. ATP + Acetate + CoA <=> AMP + Diphosphate + Acetyl-CoA (R00235, EC 6.2.1.1). Catalysed by acetyl-CoA synthetase: acs (ACJVDK_09695).
  Pyruvate <=> Phosphoenolpyruvate. ATP + Pyruvate <=> ADP + Phosphoenolpyruvate (R00200, EC 2.7.1.40). Catalysed by pyruvate kinase: pyk (ACJVDK_15805).
  Pyruvate <=> Acetyl-CoA. Pyruvate + CoA + NAD+ <=> Acetyl-CoA + CO2 + NADH + H+ (R00209, EC 1.2.1.104). Catalysed by pyruvate dehydrogenase E1 component subunit beta: ACJVDK_15750; dihydrolipoyl dehydrogenase: lpdA.
  L-Tyrosine <=> 3-(4-Hydroxyphenyl)pyruvate. L-Tyrosine + 2-Oxoglutarate <=> 3-(4-Hydroxyphenyl)pyruvate + L-Glutamate (R00734, EC 2.6.1.9). Catalysed by histidinol-phosphate aminotransferase: hisC.
  2-Oxoglutarate <=> Succinyl-CoA. 2-Oxoglutarate + CoA + NAD+ <=> Succinyl-CoA + CO2 + NADH + H+ (R08549, EC 1.2.1.105). Catalysed by dihydrolipoyl dehydrogenase: lpdA; 2-oxoglutarate dehydrogenase E2 component (dihydrolipoamide succinyltransferase): odhB (ACJVDK_16300).
  Uroporphyrinogen I <=> Coproporphyrinogen I. Uroporphyrinogen I <=> Coproporphyrinogen I + 4 CO2 (R04972, EC 4.1.1.37). Catalysed by uroporphyrinogen decarboxylase: hemE.
  L-Serine <=> Pyruvate. L-Serine <=> Pyruvate + Ammonia (R00220, EC 4.3.1.19). Catalysed by threonine dehydratase: ilvA (ACJVDK_17805).
  O-Phospho-L-serine <=> 3-Phosphonooxypyruvate. O-Phospho-L-serine + 2-Oxoglutarate <=> 3-Phosphonooxypyruvate + L-Glutamate (R04173, EC 2.6.1.52). Catalysed by phosphoserine aminotransferase: serC (ACJVDK_05520).
  Ammonia <=> L-Glutamine. L-Glutamine + H2O <=> L-Glutamate + Ammonia (R00256, EC 6.3.5.5). Catalysed by carbamoyl-phosphate synthase large subunit: carB; carbamoyl-phosphate synthase small subunit: carA.
  N-Acetyl-L-glutamate 5-semialdehyde <=> N-Acetyl-L-glutamate 5-phosphate. N-Acetyl-L-glutamate 5-semialdehyde + Orthophosphate + NADP+ <=> N-Acetyl-L-glutamate 5-phosphate + NADPH + H+ (R03443, EC 1.2.1.38). Catalysed by N-acetyl-gamma-glutamyl-phosphate reductase: argC (ACJVDK_15965).
  D-Fructose 6-phosphate <=> D-Fructose 1,6-bisphosphate. ATP + D-Fructose 6-phosphate <=> ADP + D-Fructose 1,6-bisphosphate (R00756, EC 2.7.1.11). Catalysed by 6-phosphofructokinase 1: pfkA (ACJVDK_18905).
  D-Glyceraldehyde 3-phosphate <=> Glycerone phosphate (R01015, EC 5.3.1.1). Catalysed by triosephosphate isomerase (TIM): tpiA (ACJVDK_06810).
  D-Glyceraldehyde 3-phosphate <=> 3-Phospho-D-glyceroyl phosphate. D-Glyceraldehyde 3-phosphate + Orthophosphate + NAD+ <=> 3-Phospho-D-glyceroyl phosphate + NADH + H+ (R01061, EC 1.2.1.12). Catalysed by glyceraldehyde 3-phosphate dehydrogenase (phosphorylating): gap (ACJVDK_18895).
  2-Oxoadipate <=> Glutaryl-CoA. 2-Oxoadipate + CoA + NAD+ <=> Glutaryl-CoA + CO2 + NADH + H+ (R01933, EC 1.2.1.-). Catalysed by dihydrolipoyl dehydrogenase: lpdA; 2-oxoglutarate dehydrogenase E2 component (dihydrolipoamide succinyltransferase): odhB.
  (S)-Malate <=> Fumarate. (S)-Malate <=> Fumarate + H2O (R01082, EC 4.2.1.2). Catalysed by fumarate hydratase, class II: fumC (ACJVDK_12685).
  Succinate <=> Succinyl-CoA. ATP + Succinate + CoA <=> ADP + Orthophosphate + Succinyl-CoA (R00405, EC 6.2.1.5). Catalysed by succinyl-CoA synthetase alpha subunit: sucD (ACJVDK_17885); succinyl-CoA synthetase beta subunit: sucC (ACJVDK_07255).
  L-Threonine <=> 2-Oxobutanoate. L-Threonine <=> 2-Oxobutanoate + Ammonia (R00996, EC 4.3.1.19). Catalysed by threonine dehydratase: ilvA.
  IMP <=> 1-(5'-Phosphoribosyl)-5-formamido-4-imidazolecarboxamide. IMP + H2O <=> 1-(5'-Phosphoribosyl)-5-formamido-4-imidazolecarboxamide (R01127, EC 3.5.4.10). Catalysed by phosphoribosylaminoimidazolecarboxamide formyltransferase / IMP cyclohydrolase: purH (ACJVDK_08515).
  Xanthosine 5'-phosphate <=> Xanthine. Xanthosine 5'-phosphate + Diphosphate <=> Xanthine + 5-Phospho-alpha-D-ribose 1-diphosphate (R02142, EC 2.4.2.8). Catalysed by hypoxanthine phosphoribosyltransferase: hpt (ACJVDK_13440).
  Sulfate <=> Adenylyl sulfate. ATP + Sulfate <=> Diphosphate + Adenylyl sulfate (R00529, EC 2.7.7.4). Catalysed by sulfate adenylyltransferase subunit 2: cysD (ACJVDK_01475).
  5'-Phosphoribosyl-N-formylglycinamide <=> 2-(Formamido)-N1-(5'-phosphoribosyl)acetamidine. ATP + 5'-Phosphoribosyl-N-formylglycinamide + L-Glutamine + H2O <=> ADP + Orthophosphate + 2-(Formamido)-N1-(5'-phosphoribosyl)acetamidine + L-Glutamate (R04463, EC 6.3.5.3). Catalysed by phosphoribosylformylglycinamidine synthase: purL (ACJVDK_05165).
  1-(5'-Phosphoribosyl)-5-amino-4-imidazolecarboxamide <=> 1-(5'-Phosphoribosyl)-5-formamido-4-imidazolecarboxamide. 10-Formyltetrahydrofolate + 1-(5'-Phosphoribosyl)-5-amino-4-imidazolecarboxamide <=> Tetrahydrofolate + 1-(5'-Phosphoribosyl)-5-formamido-4-imidazolecarboxamide (R04560, EC 2.1.2.3). Catalysed by phosphoribosylaminoimidazolecarboxamide formyltransferase / IMP cyclohydrolase: purH.
  Enzyme N6-(dihydrolipoyl)lysine + NAD+ <=> Enzyme N6-(lipoyl)lysine + NADH + H+ (R07618, EC 1.8.1.4). Catalysed by dihydrolipoyl dehydrogenase: lpdA.
